One subsystem of bin_134 (David-Lee86/min-com-choc), a genome-scale metabolic model of an organism or community that the file does not name: 4 reactions and 2 genes.

- adenosine + phosphate <-> adenine + α-D-ribose-1-phosphate in the cytosol. Adenosine:orthophosphate ribosyltransferase, encoded by bin_134_contig209_9137_10087_-.
- inosine + phosphate <-> hypoxanthine + α-D-ribose-1-phosphate in the cytosol. inosine:orthophosphate ribosyltransferase, encoded by bin_134_contig209_9137_10087_-.
- hypoxanthine + 5-phospho-α-D-ribose 1-diphosphate -> IMP + diphosphate in the cytosol. IMP:pyrophosphate phosphoribosyltransferase, no gene assigned.
- adenosine + H2O + H+ -> inosine + ammonium in the cytosol. adenosine deaminase, encoded by bin_134_contig466_1565_2062_+.

Genes: bin_134_contig209_9137_10087_-, bin_134_contig466_1565_2062_+

Subsystem: adenine and adenosine salvage III